One subsystem of Gut microbiome atlas model msp_1107, a genome-scale metabolic model of [Bacteroides] sp. CAG:1060 (metagenomic species pangenome msp_1107): 3 reactions.
The model file names no subsystems; reactions are grouped by the subsystem or pathway that their identifiers have in BiGG, VMH, KEGG or MetaCyc, so a group may be only a fragment of its pathway.

1. myo-Inositol 1-phosphate phosphahydrolase, EC 3.1.3.25
   H2O + Inositol 1-phosphate -> Phosphate + H+ + L-Inositol  (cytosol)

2. myo-Inositol 4-phosphate phosphahydrolase, EC 3.1.3.25
   H2O + Inositol 4-phosphate -> Phosphate + H+ + L-Inositol  (cytosol)

3. ATP:1-Phosphatidyl-1D-myo-inositol 4-phosphotransferase, EC 2.7.1.67
   ATP + 1-Phosphatidyl-myo-inositol -> ADP + Phosphatidylinositol 4-phosphate  (cytosol)

Subsystem: Inositol phosphate metabolism